One subsystem of AGORA2 Sarcina nov ERR1022347, a genome-scale metabolic model of Sarcina nov ERR1022347, version 2.01: 4 reactions and 5 genes.

1. Adenine Phosphoribosyltransferase, EC 2.4.2.7, 2.4.2.8
   Adenine + 5-Phospho-alpha-D-ribose 1-diphosphate → AMP + Diphosphate  (cytosol)
   Genes: ERR1022347.contigs.RAST.CDS.1453

2. Guanine Phosphoribosyltransferase, EC 2.4.2.22, 2.4.2.7, 2.4.2.8
   Guanine + 5-Phospho-alpha-D-ribose 1-diphosphate → GMP + Diphosphate  (cytosol)
   Genes: ERR1022347.contigs.RAST.CDS.71 or ERR1022347.contigs.RAST.CDS.1480

3. Hypoxanthine Phosphoribosyltransferase (Hypoxanthine), EC 2.4.2.8
   Hypoxanthine + 5-Phospho-alpha-D-ribose 1-diphosphate → IMP + Diphosphate  (cytosol)
   Genes: ERR1022347.contigs.RAST.CDS.1480 or ERR1022347.contigs.RAST.CDS.71

4. uracil phosphoribosyltransferase, EC 2.4.2.9
   5-Phospho-alpha-D-ribose 1-diphosphate + uracil → Diphosphate + UMP  (cytosol)
   Genes: (ERR1022347.contigs.RAST.CDS.1716 or ERR1022347.contigs.RAST.CDS.1366) and ERR1022347.contigs.RAST.CDS.1366

Subsystem: Nucleotide salvage pathway